Pathway: Purine metabolism - Alteromonas sp. Mex14
KEGG pathway altm00230
Organism: Alteromonas sp. Mex14 (Prokaryotes > Bacteria > other Gammaproteobacteria > Alteromonas)
Projected from a reference pathway through KEGG orthologs, so not all of it need apply to this organism.
Only part of this genome's gene assignments is listed here.
Class: Metabolism > Nucleotide metabolism

## Reactions
  IMP => Inosine. IMP + H2O <=> Inosine + Orthophosphate (R01126, EC 3.1.3.-). Catalysed by GMP/IMP 5'-nucleotidase: BM527_18475.
  GMP => Guanosine. GMP + H2O <=> Guanosine + Orthophosphate (R01227, EC 3.1.3.-). Catalysed by GMP/IMP 5'-nucleotidase: BM527_18475.
  3',5'-Cyclic AMP => AMP. 3',5'-Cyclic AMP + H2O <=> AMP (R00191, EC 3.1.4.53). Catalysed by 3',5'-cyclic-AMP phosphodiesterase: BM527_02695.
  GTP => Guanosine 3'-diphosphate 5'-triphosphate. ATP + GTP <=> AMP + Guanosine 3'-diphosphate 5'-triphosphate (R00429, EC 2.7.6.5). Catalysed by GTP pyrophosphokinase: relA (BM527_03235).
  ADP-ribose => D-Ribose 5-phosphate. ADP-ribose + H2O <=> AMP + D-Ribose 5-phosphate (R01054, EC 3.6.1.13, 3.6.1.-). Catalysed by ADP-ribose diphosphatase: nudF (BM527_02685).
  Adenylyl sulfate => 3'-Phosphoadenylyl sulfate. ATP + Adenylyl sulfate <=> ADP + 3'-Phosphoadenylyl sulfate (R00509, EC 2.7.1.25). Catalysed by adenylylsulfate kinase: BM527_06100.
